One subsystem of EMBL GEMs Anaerotignum lactatifermentans DSM 14214, a genome-scale metabolic model of Anaerotignum lactatifermentans DSM 14214: 14 reactions and 14 genes.
The model file names no subsystems; reactions are grouped by the subsystem or pathway that their identifiers have in BiGG, VMH, KEGG or MetaCyc, so a group may be only a fragment of its pathway.

1. Aspartate kinase, EC 2.7.2.4
   L-Aspartate + ATP <-> 4-Phospho-L-aspartate + ADP  (cytosol)
   Genes: INF29_RS09660

2. Aspartate-semialdehyde dehydrogenase, EC 1.2.1.11
   L-Aspartate 4-semialdehyde + NADP+ + Phosphate <-> 4-Phospho-L-aspartate + H+ + NADPH  (cytosol)
   Genes: INF29_RS04040

3. L-allo-threonine dehydrogenase, EC 1.1.1.381
   L-Allo-threonine + NADP+ <-> L-2-Amino-3-oxobutanoate + H+ + NADPH  (cytosol)

4. Homoserine dehydrogenase (NADPH), EC 1.1.1.3
   L-Homoserine + NADP+ <-> L-Aspartate 4-semialdehyde + H+ + NADPH  (cytosol)
   Genes: WP_072852687.1

5. Dihydrodipicolinate synthase
   L-Aspartate 4-semialdehyde + Pyruvate -> 2,3-Dihydrodipicolinate + H+ + 2 H2O  (cytosol)
   Genes: dapA

6. Dihydrodipicolinate reductase (NADPH), EC 1.3.1.26
   2,3-Dihydrodipicolinate + H+ + NADPH -> NADP+ + 2,3,4,5-Tetrahydrodipicolinate  (cytosol)
   Genes: WP_072851656.1

7. Tetrahydrodipicolinate succinylase, EC 2.3.1.117
   H2O + Succinyl-CoA + 2,3,4,5-Tetrahydrodipicolinate -> CoA + N-Succinyl-2-L-amino-6-oxoheptanedioate  (cytosol)
   Genes: dapD

8. Succinyldiaminopimelate transaminase, EC 2.6.1.17
   2-Oxoglutarate + N-Succinyl-LL-2,6-diaminoheptanedioate <-> L-Glutamate + N-Succinyl-2-L-amino-6-oxoheptanedioate  (cytosol)
   Genes: WP_072848200.1 or WP_072850154.1

9. Homoserine kinase, EC 2.7.1.39
   ATP + L-Homoserine -> ADP + H+ + O-Phospho-L-homoserine  (cytosol)
   Genes: WP_072849917.1

10. Threonine synthase, EC 4.2.3.1
   H2O + O-Phospho-L-homoserine -> Phosphate + L-Threonine  (cytosol)
   Genes: WP_072852936.1

11. Succinyl-diaminopimelate desuccinylase, EC 3.5.1.18
   H2O + N-Succinyl-LL-2,6-diaminoheptanedioate -> LL-2,6-Diaminoheptanedioate + Succinate  (cytosol)

12. Diaminopimelate epimerase, EC 5.1.1.7
   LL-2,6-Diaminoheptanedioate <-> Meso-2,6-Diaminoheptanedioate  (cytosol)
   Genes: WP_072850448.1

13. Diaminopimelate decarboxylase, EC 4.1.1.20
   Meso-2,6-Diaminoheptanedioate + H+ -> CO2 + L-Lysine  (cytosol)
   Genes: INF29_RS02265 or WP_072852473.1

14. Lysine decarboxylase, EC 4.1.1.18
   H+ + L-Lysine -> 1,5-Diaminopentane + CO2  (cytosol)
   Genes: WP_084730689.1

Genes: INF29_RS04040, INF29_RS09660, INF29_RS02265, WP_072852473.1, WP_072850448.1, WP_072851656.1, dapA, WP_072852687.1, WP_072849917.1, WP_084730689.1, WP_072848200.1, WP_072850154.1, dapD, WP_072852936.1

Subsystem: Threonine and Lysine Metabolism